A KEGG organism pathway
Organism: Abyssibius alkaniclasticus (Prokaryotes > Bacteria > Alphaproteobacteria > Abyssibius)
Projected from a reference pathway through KEGG orthologs, so not all of it need apply to this organism.
Only part of this genome's gene assignments is listed here. (part 1 of 6)

[Reaction sequence 1]
1. Acetyl-[acyl-carrier protein] + Malonyl-[acyl-carrier protein] <=> Acetoacetyl-[acp]. Acetyl-[acyl-carrier protein] + Malonyl-[acyl-carrier protein] <=> Acetoacetyl-[acp] + CO2 + Acyl-carrier protein (R04355, EC 2.3.1.179, 2.3.1.41). Catalysed by 3-oxoacyl-[acyl-carrier-protein] synthase I: fabB (LGT41_0006570); 3-oxoacyl-[acyl-carrier-protein] synthase II: fabF (LGT41_0014185).
2. Acetoacetyl-[acp] <=> (3R)-3-Hydroxybutanoyl-[acyl-carrier protein]. (3R)-3-Hydroxybutanoyl-[acyl-carrier protein] + NADP+ <=> Acetoacetyl-[acp] + NADPH + H+ (R04533, EC 1.1.1.100). Catalysed by 3-oxoacyl-[acyl-carrier protein] reductase: fabG (LGT41_0014200).
3. (3R)-3-Hydroxybutanoyl-[acyl-carrier protein] <=> But-2-enoyl-[acyl-carrier protein]. (3R)-3-Hydroxybutanoyl-[acyl-carrier protein] <=> But-2-enoyl-[acyl-carrier protein] + H2O (R04428, EC 4.2.1.59). Catalysed by 3-hydroxyacyl-[acyl-carrier protein] dehydratase / trans-2-decenoyl-[acyl-carrier protein] isomerase: fabA (LGT41_0006565); 3-hydroxyacyl-[acyl-carrier-protein] dehydratase: fabZ (LGT41_0013020).
4. But-2-enoyl-[acyl-carrier protein] <=> Butyryl-[acp]. Butyryl-[acp] + NAD+ <=> But-2-enoyl-[acyl-carrier protein] + NADH + H+ (R04429, EC 1.3.1.9). Catalysed by enoyl-[acyl-carrier protein] reductase I: fabI (LGT41_0009125), fabI (LGT41_0013435). Alternatively: Butyryl-[acp] + NADP+ <=> But-2-enoyl-[acyl-carrier protein] + NADPH + H+ (R04430, EC 1.3.1.10). Catalysed by enoyl-[acyl-carrier protein] reductase I: fabI.
5. Butyryl-[acp] + Malonyl-[acyl-carrier protein] <=> 3-Oxohexanoyl-[acp]. Butyryl-[acp] + Malonyl-[acyl-carrier protein] <=> 3-Oxohexanoyl-[acp] + CO2 + Acyl-carrier protein (R04952, EC 2.3.1.179, 2.3.1.41). Catalysed by 3-oxoacyl-[acyl-carrier-protein] synthase I: fabB; 3-oxoacyl-[acyl-carrier-protein] synthase II: fabF.
6. 3-Oxohexanoyl-[acp] <=> (3R)-3-Hydroxyhexanoyl-[acyl-carrier protein]. (3R)-3-Hydroxyhexanoyl-[acyl-carrier protein] + NADP+ <=> 3-Oxohexanoyl-[acp] + NADPH + H+ (R04953, EC 1.1.1.100). Catalysed by 3-oxoacyl-[acyl-carrier protein] reductase: fabG.
7. (3R)-3-Hydroxyhexanoyl-[acyl-carrier protein] <=> trans-Hex-2-enoyl-[acp]. (3R)-3-Hydroxyhexanoyl-[acyl-carrier protein] <=> trans-Hex-2-enoyl-[acp] + H2O (R04954, EC 4.2.1.59). Catalysed by 3-hydroxyacyl-[acyl-carrier protein] dehydratase / trans-2-decenoyl-[acyl-carrier protein] isomerase: fabA; 3-hydroxyacyl-[acyl-carrier-protein] dehydratase: fabZ.
8. trans-Hex-2-enoyl-[acp] <=> Hexanoyl-[acp]. Hexanoyl-[acp] + NAD+ <=> trans-Hex-2-enoyl-[acp] + NADH + H+ (R04955, EC 1.3.1.9). Catalysed by enoyl-[acyl-carrier protein] reductase I: fabI. Alternatively: Hexanoyl-[acp] + NADP+ <=> trans-Hex-2-enoyl-[acp] + NADPH + H+ (R04956, EC 1.3.1.10). Catalysed by enoyl-[acyl-carrier protein] reductase I: fabI.
9. Hexanoyl-[acp] + Malonyl-[acyl-carrier protein] <=> 3-Oxooctanoyl-[acp]. Hexanoyl-[acp] + Malonyl-[acyl-carrier protein] <=> 3-Oxooctanoyl-[acp] + CO2 + Acyl-carrier protein (R04957, EC 2.3.1.179, 2.3.1.41). Catalysed by 3-oxoacyl-[acyl-carrier-protein] synthase I: fabB; 3-oxoacyl-[acyl-carrier-protein] synthase II: fabF.
10. 3-Oxooctanoyl-[acp] <=> (3R)-3-Hydroxyoctanoyl-[acyl-carrier protein]. (3R)-3-Hydroxyoctanoyl-[acyl-carrier protein] + NADP+ <=> 3-Oxooctanoyl-[acp] + NADPH + H+ (R04536, EC 1.1.1.100). Catalysed by 3-oxoacyl-[acyl-carrier protein] reductase: fabG.
11. (3R)-3-Hydroxyoctanoyl-[acyl-carrier protein] <=> trans-Oct-2-enoyl-[acp]. (3R)-3-Hydroxyoctanoyl-[acyl-carrier protein] <=> trans-Oct-2-enoyl-[acp] + H2O (R04537, EC 4.2.1.59). Catalysed by 3-hydroxyacyl-[acyl-carrier protein] dehydratase / trans-2-decenoyl-[acyl-carrier protein] isomerase: fabA; 3-hydroxyacyl-[acyl-carrier-protein] dehydratase: fabZ.
12. trans-Oct-2-enoyl-[acp] <=> Octanoyl-[acp]. Octanoyl-[acp] + NAD+ <=> trans-Oct-2-enoyl-[acp] + NADH + H+ (R04958, EC 1.3.1.9). Catalysed by enoyl-[acyl-carrier protein] reductase I: fabI. Alternatively: Octanoyl-[acp] + NADP+ <=> trans-Oct-2-enoyl-[acp] + NADPH + H+ (R04959, EC 1.3.1.10). Catalysed by enoyl-[acyl-carrier protein] reductase I: fabI.
13. Octanoyl-[acp] + Malonyl-[acyl-carrier protein] <=> 3-Oxodecanoyl-[acp]. Octanoyl-[acp] + Malonyl-[acyl-carrier protein] <=> 3-Oxodecanoyl-[acp] + CO2 + Acyl-carrier protein (R04960, EC 2.3.1.179, 2.3.1.41). Catalysed by 3-oxoacyl-[acyl-carrier-protein] synthase I: fabB; 3-oxoacyl-[acyl-carrier-protein] synthase II: fabF.
14. 3-Oxodecanoyl-[acp] <=> (3R)-3-Hydroxydecanoyl-[acyl-carrier protein]. (3R)-3-Hydroxydecanoyl-[acyl-carrier protein] + NADP+ <=> 3-Oxodecanoyl-[acp] + NADPH (R04534, EC 1.1.1.100). Catalysed by 3-oxoacyl-[acyl-carrier protein] reductase: fabG.
15. (3R)-3-Hydroxydecanoyl-[acyl-carrier protein] <=> trans-Dec-2-enoyl-[acp]. (3R)-3-Hydroxydecanoyl-[acyl-carrier protein] <=> trans-Dec-2-enoyl-[acp] + H2O (R04535, EC 4.2.1.59). Catalysed by 3-hydroxyacyl-[acyl-carrier protein] dehydratase / trans-2-decenoyl-[acyl-carrier protein] isomerase: fabA; 3-hydroxyacyl-[acyl-carrier-protein] dehydratase: fabZ.
16. trans-Dec-2-enoyl-[acp] <=> Decanoyl-[acp]. Decanoyl-[acp] + NAD+ <=> trans-Dec-2-enoyl-[acp] + NADH + H+ (R04961, EC 1.3.1.9). Catalysed by enoyl-[acyl-carrier protein] reductase I: fabI. Alternatively: Decanoyl-[acp] + NADP+ <=> trans-Dec-2-enoyl-[acp] + NADPH + H+ (R04962, EC 1.3.1.10). Catalysed by enoyl-[acyl-carrier protein] reductase I: fabI.
17. Decanoyl-[acp] + Malonyl-[acyl-carrier protein] <=> 3-Oxododecanoyl-[acp]. Decanoyl-[acp] + Malonyl-[acyl-carrier protein] <=> 3-Oxododecanoyl-[acp] + CO2 + Acyl-carrier protein (R04963, EC 2.3.1.179, 2.3.1.41). Catalysed by 3-oxoacyl-[acyl-carrier-protein] synthase I: fabB; 3-oxoacyl-[acyl-carrier-protein] synthase II: fabF.
18. 3-Oxododecanoyl-[acp] <=> (3R)-3-Hydroxydodecanoyl-[acyl-carrier protein]. (3R)-3-Hydroxydodecanoyl-[acyl-carrier protein] + NADP+ <=> 3-Oxododecanoyl-[acp] + NADPH + H+ (R04964, EC 1.1.1.100). Catalysed by 3-oxoacyl-[acyl-carrier protein] reductase: fabG.
19. (3R)-3-Hydroxydodecanoyl-[acyl-carrier protein] <=> trans-Dodec-2-enoyl-[acp]. (3R)-3-Hydroxydodecanoyl-[acyl-carrier protein] <=> trans-Dodec-2-enoyl-[acp] + H2O (R04965, EC 4.2.1.59). Catalysed by 3-hydroxyacyl-[acyl-carrier protein] dehydratase / trans-2-decenoyl-[acyl-carrier protein] isomerase: fabA; 3-hydroxyacyl-[acyl-carrier-protein] dehydratase: fabZ.
20. trans-Dodec-2-enoyl-[acp] <=> Dodecanoyl-[acyl-carrier protein]. Dodecanoyl-[acyl-carrier protein] + NAD+ <=> trans-Dodec-2-enoyl-[acp] + NADH + H+ (R04724, EC 1.3.1.9). Catalysed by enoyl-[acyl-carrier protein] reductase I: fabI. Alternatively: Dodecanoyl-[acyl-carrier protein] + NADP+ <=> trans-Dodec-2-enoyl-[acp] + NADPH + H+ (R04725, EC 1.3.1.10). Catalysed by enoyl-[acyl-carrier protein] reductase I: fabI.
21. Dodecanoyl-[acyl-carrier protein] + Malonyl-[acyl-carrier protein] <=> 3-Oxotetradecanoyl-[acp]. Dodecanoyl-[acyl-carrier protein] + Malonyl-[acyl-carrier protein] <=> 3-Oxotetradecanoyl-[acp] + CO2 + Acyl-carrier protein (R04726, EC 2.3.1.179, 2.3.1.41). Catalysed by 3-oxoacyl-[acyl-carrier-protein] synthase I: fabB; 3-oxoacyl-[acyl-carrier-protein] synthase II: fabF.
22. 3-Oxotetradecanoyl-[acp] <=> (3R)-3-Hydroxytetradecanoyl-[acyl-carrier protein]. (3R)-3-Hydroxytetradecanoyl-[acyl-carrier protein] + NADP+ <=> 3-Oxotetradecanoyl-[acp] + NADPH + H+ (R04566, EC 1.1.1.100). Catalysed by 3-oxoacyl-[acyl-carrier protein] reductase: fabG.
23. (3R)-3-Hydroxytetradecanoyl-[acyl-carrier protein] <=> trans-Tetradec-2-enoyl-[acp]. (3R)-3-Hydroxytetradecanoyl-[acyl-carrier protein] <=> trans-Tetradec-2-enoyl-[acp] + H2O (R04568, EC 4.2.1.59). Catalysed by 3-hydroxyacyl-[acyl-carrier protein] dehydratase / trans-2-decenoyl-[acyl-carrier protein] isomerase: fabA; 3-hydroxyacyl-[acyl-carrier-protein] dehydratase: fabZ.
24. trans-Tetradec-2-enoyl-[acp] <=> Tetradecanoyl-[acp]. Tetradecanoyl-[acp] + NAD+ <=> trans-Tetradec-2-enoyl-[acp] + NADH + H+ (R04966, EC 1.3.1.9). Catalysed by enoyl-[acyl-carrier protein] reductase I: fabI. Alternatively: Tetradecanoyl-[acp] + NADP+ <=> trans-Tetradec-2-enoyl-[acp] + NADPH + H+ (R04967, EC 1.3.1.10). Catalysed by enoyl-[acyl-carrier protein] reductase I: fabI.
25. Tetradecanoyl-[acp] + Malonyl-[acyl-carrier protein] <=> 3-Oxohexadecanoyl-[acp]. Tetradecanoyl-[acp] + Malonyl-[acyl-carrier protein] <=> 3-Oxohexadecanoyl-[acp] + CO2 + Acyl-carrier protein (R04968, EC 2.3.1.179, 2.3.1.41). Catalysed by 3-oxoacyl-[acyl-carrier-protein] synthase I: fabB; 3-oxoacyl-[acyl-carrier-protein] synthase II: fabF.
26. 3-Oxohexadecanoyl-[acp] <=> (3R)-3-Hydroxypalmitoyl-[acyl-carrier protein]. (3R)-3-Hydroxypalmitoyl-[acyl-carrier protein] + NADP+ <=> 3-Oxohexadecanoyl-[acp] + NADPH + H+ (R04543, EC 1.1.1.100). Catalysed by 3-oxoacyl-[acyl-carrier protein] reductase: fabG.
27. (3R)-3-Hydroxypalmitoyl-[acyl-carrier protein] <=> trans-Hexadec-2-enoyl-[acp]. (3R)-3-Hydroxypalmitoyl-[acyl-carrier protein] <=> trans-Hexadec-2-enoyl-[acp] + H2O (R04544, EC 4.2.1.59). Catalysed by 3-hydroxyacyl-[acyl-carrier protein] dehydratase / trans-2-decenoyl-[acyl-carrier protein] isomerase: fabA; 3-hydroxyacyl-[acyl-carrier-protein] dehydratase: fabZ.
28. trans-Hexadec-2-enoyl-[acp] <=> Hexadecanoyl-[acp]. Hexadecanoyl-[acp] + NAD+ <=> trans-Hexadec-2-enoyl-[acp] + NADH + H+ (R04969, EC 1.3.1.9). Catalysed by enoyl-[acyl-carrier protein] reductase I: fabI. Alternatively: Hexadecanoyl-[acp] + NADP+ <=> trans-Hexadec-2-enoyl-[acp] + NADPH + H+ (R04970, EC 1.3.1.10). Catalysed by enoyl-[acyl-carrier protein] reductase I: fabI.

[Reaction sequence 2]
1. Acetyl-CoA <=> Acetoacetyl-CoA. 2 Acetyl-CoA <=> CoA + Acetoacetyl-CoA (R00238, EC 2.3.1.9). Catalysed by acetyl-CoA C-acetyltransferase: LGT41_0000705, LGT41_0000950, LGT41_0008615, LGT41_0013545.
2. Acetoacetyl-CoA <=> (R)-3-Hydroxybutanoyl-CoA. (R)-3-Hydroxybutanoyl-CoA + NADP+ <=> Acetoacetyl-CoA + NADPH + H+ (R01977, EC 1.1.1.36). Catalysed by acetoacetyl-CoA reductase: LGT41_0000710.
3. (R)-3-Hydroxybutanoyl-CoA <=> Crotonoyl-CoA. (R)-3-Hydroxybutanoyl-CoA <=> Crotonoyl-CoA + H2O (R03027, EC 4.2.1.55). Catalysed by 3-hydroxybutyryl-CoA dehydratase: LGT41_0001610.
4. Crotonoyl-CoA <=> (2S)-Ethylmalonyl-CoA. (2S)-Ethylmalonyl-CoA + NADP+ <=> Crotonoyl-CoA + CO2 + NADPH + H+ (R09291, EC 1.3.1.85). Catalysed by crotonyl-CoA carboxylase/reductase: ccrA (LGT41_0001985).
5. (2S)-Ethylmalonyl-CoA <=> (2R)-Ethylmalonyl-CoA (R09979, EC 5.1.99.1). Catalysed by methylmalonyl-CoA/ethylmalonyl-CoA epimerase: mce (LGT41_0007595).
6. (2R)-Ethylmalonyl-CoA <=> (2S)-Methylsuccinyl-CoA (R09292, EC 5.4.99.63). Catalysed by ethylmalonyl-CoA mutase: LGT41_0001995.
7. (2S)-Methylsuccinyl-CoA <=> 2-Methylfumaryl-CoA. (2S)-Methylsuccinyl-CoA + Electron-transferring flavoprotein <=> 2-Methylfumaryl-CoA + Reduced electron-transferring flavoprotein (R09293, EC 1.3.8.12). Catalysed by (2S)-methylsuccinyl-CoA dehydrogenase: LGT41_0000495.
8. 2-Methylfumaryl-CoA <=> L-erythro-3-Methylmalyl-CoA. L-erythro-3-Methylmalyl-CoA <=> 2-Methylfumaryl-CoA + H2O (R05076, EC 4.2.1.148). Catalysed by 2-methylfumaryl-CoA hydratase: LGT41_0002060.
9. L-erythro-3-Methylmalyl-CoA <=> Propanoyl-CoA + Glyoxylate. Propanoyl-CoA + Glyoxylate <=> L-erythro-3-Methylmalyl-CoA (R00934, EC 4.1.3.24). Catalysed by malyl-CoA/(S)-citramalyl-CoA lyase: LGT41_0000610.
10. Glyoxylate <=> L-Malyl-CoA. L-Malyl-CoA <=> Acetyl-CoA + Glyoxylate (R00473, EC 4.1.3.24). Catalysed by malyl-CoA/(S)-citramalyl-CoA lyase: LGT41_0000610.
11. L-Malyl-CoA <=> (S)-Malate. L-Malyl-CoA + H2O <=> (S)-Malate + CoA (R10612, EC 3.1.2.30). Catalysed by (3S)-malyl-CoA thioesterase: LGT41_0002075.
12. From the product of step 9: Propanoyl-CoA <=> (S)-Methylmalonyl-CoA. ATP + Propanoyl-CoA + HCO3- <=> ADP + Orthophosphate + (S)-Methylmalonyl-CoA (R01859, EC 6.4.1.3). Catalysed by propionyl-CoA carboxylase alpha subunit: LGT41_0013680; propionyl-CoA carboxylase beta subunit: LGT41_0013700.
13. (S)-Methylmalonyl-CoA <=> (R)-Methylmalonyl-CoA. (R)-Methylmalonyl-CoA <=> (S)-Methylmalonyl-CoA (R02765, EC 5.1.99.1). Catalysed by methylmalonyl-CoA/ethylmalonyl-CoA epimerase: mce.
14. (R)-Methylmalonyl-CoA <=> Succinyl-CoA (R00833, EC 5.4.99.2). Catalysed by methylmalonyl-CoA mutase: scpA (LGT41_0013670).

[Reaction sequence 3]
1. Acetyl-CoA + Oxaloacetate <=> Citrate. Citrate + CoA <=> Acetyl-CoA + H2O + Oxaloacetate (R00351, EC 2.3.3.1). Catalysed by citrate synthase: LGT41_0012995.
2. Citrate <=> Isocitrate. Citrate <=> cis-Aconitate + H2O (R01325, EC 4.2.1.3). Catalysed by aconitate hydratase: acnA (LGT41_0009675). Then: Isocitrate <=> cis-Aconitate + H2O (R01900, EC 4.2.1.3). Catalysed by aconitate hydratase: acnA. Alternatively: Citrate <=> Isocitrate (R01324, EC 4.2.1.3). Catalysed by aconitate hydratase: acnA.
3. Isocitrate <=> 2-Oxoglutarate. Isocitrate + NADP+ <=> Oxalosuccinate + NADPH + H+ (R01899, EC 1.1.1.42). Catalysed by isocitrate dehydrogenase: LGT41_0010970, LGT41_0011985. Then: Oxalosuccinate <=> 2-Oxoglutarate + CO2 (R00268, EC 1.1.1.42). Catalysed by isocitrate dehydrogenase: LGT41_0010970, LGT41_0011985. Alternatively: Isocitrate + NADP+ <=> 2-Oxoglutarate + CO2 + NADPH + H+ (R00267, EC 1.1.1.42). Catalysed by isocitrate dehydrogenase: LGT41_0010970, LGT41_0011985.
4. 2-Oxoglutarate + Enzyme N6-(lipoyl)lysine => [Dihydrolipoyllysine-residue succinyltransferase] S-succinyldihydrolipoyllysine. 2-Oxoglutarate + Thiamin diphosphate <=> 3-Carboxy-1-hydroxypropyl-ThPP + CO2 (R00621, EC 1.2.4.2). Catalysed by 2-oxoglutarate dehydrogenase E1 component: LGT41_0002560. Then: 3-Carboxy-1-hydroxypropyl-ThPP + Enzyme N6-(lipoyl)lysine <=> [Dihydrolipoyllysine-residue succinyltransferase] S-succinyldihydrolipoyllysine + Thiamin diphosphate (R03316, EC 1.2.4.2). Catalysed by 2-oxoglutarate dehydrogenase E1 component: LGT41_0002560. Alternatively: 2-Oxoglutarate + Enzyme N6-(lipoyl)lysine <=> [Dihydrolipoyllysine-residue succinyltransferase] S-succinyldihydrolipoyllysine + CO2 (R01700, EC 1.2.4.2). Catalysed by 2-oxoglutarate dehydrogenase E1 component: LGT41_0002560.
5. [Dihydrolipoyllysine-residue succinyltransferase] S-succinyldihydrolipoyllysine => Succinyl-CoA + Enzyme N6-(dihydrolipoyl)lysine. Succinyl-CoA + Enzyme N6-(dihydrolipoyl)lysine <=> CoA + [Dihydrolipoyllysine-residue succinyltransferase] S-succinyldihydrolipoyllysine (R02570, EC 2.3.1.61). Catalysed by 2-oxoglutarate dehydrogenase E2 component (dihydrolipoamide succinyltransferase): odhB (LGT41_0002565).
6. Enzyme N6-(dihydrolipoyl)lysine <=> Enzyme N6-(lipoyl)lysine. Enzyme N6-(dihydrolipoyl)lysine + NAD+ <=> Enzyme N6-(lipoyl)lysine + NADH + H+ (R07618, EC 1.8.1.4). Catalysed by dihydrolipoyl dehydrogenase: lpdA (LGT41_0002570), lpdA (LGT41_0012750).
7. Succinyl-CoA <=> Succinate. ATP + Succinate + CoA <=> ADP + Orthophosphate + Succinyl-CoA (R00405, EC 6.2.1.5). Catalysed by succinyl-CoA synthetase alpha subunit: sucD (LGT41_0002555); succinyl-CoA synthetase beta subunit: sucC (LGT41_0002545).
8. Succinate <=> Fumarate. Quinone + Succinate <=> Hydroquinone + Fumarate (R02164, EC 1.3.5.1). Catalysed by succinate dehydrogenase flavoprotein subunit: sdhA (LGT41_0002040); succinate dehydrogenase iron-sulfur subunit: LGT41_0002025; succinate dehydrogenase cytochrome b subunit: sdhC (LGT41_0002050); succinate dehydrogenase membrane anchor subunit: sdhD (LGT41_0002045).
9. Fumarate <=> (S)-Malate. (S)-Malate <=> Fumarate + H2O (R01082, EC 4.2.1.2). Catalysed by fumarate hydratase, class II: fumC (LGT41_0004900).
10. (S)-Malate <=> Oxaloacetate. (S)-Malate + NAD+ <=> Oxaloacetate + NADH + H+ (R00342, EC 1.1.1.37). Catalysed by malate dehydrogenase: mdh (LGT41_0002085).

[Reaction sequence 4 (genes listed for only part of it)]
1. Pyruvate <=> (S)-2-Acetolactate. (S)-2-Acetolactate + CO2 <=> 2 Pyruvate (R00226, EC 2.2.1.6). Catalysed by acetolactate synthase I/III small subunit: ilvN (LGT41_0013950).
2. (S)-2-Acetolactate <=> 3-Hydroxy-3-methyl-2-oxobutanoic acid (R05071, EC 1.1.1.86). Catalysed by ketol-acid reductoisomerase: ilvC (LGT41_0013980).
3. 3-Hydroxy-3-methyl-2-oxobutanoic acid => (R)-2,3-Dihydroxy-3-methylbutanoate. (R)-2,3-Dihydroxy-3-methylbutanoate + NADP+ <=> 3-Hydroxy-3-methyl-2-oxobutanoic acid + NADPH + H+ (R04440, EC 1.1.1.86). Catalysed by ketol-acid reductoisomerase: ilvC.
Alternative to steps 2-3: (S)-2-Acetolactate => (R)-2,3-Dihydroxy-3-methylbutanoate. (R)-2,3-Dihydroxy-3-methylbutanoate + NADP+ <=> (S)-2-Acetolactate + NADPH + H+ (R04439, EC 1.1.1.86). Catalysed by ketol-acid reductoisomerase: ilvC.
4. (R)-2,3-Dihydroxy-3-methylbutanoate <=> 3-Methyl-2-oxobutanoic acid. (R)-2,3-Dihydroxy-3-methylbutanoate <=> 3-Methyl-2-oxobutanoic acid + H2O (R04441, EC 4.2.1.9). Catalysed by dihydroxy-acid dehydratase: ilvD (LGT41_0004460).
5. 3-Methyl-2-oxobutanoic acid <=> L-Valine. Reaction R01214.
6. New starting compound: 2-Oxobutanoate <=> (S)-2-Aceto-2-hydroxybutanoate. Pyruvate + 2-Oxobutanoate <=> (S)-2-Aceto-2-hydroxybutanoate + CO2 (R08648, EC 2.2.1.6). Catalysed by acetolactate synthase I/III small subunit: ilvN.
7. (S)-2-Aceto-2-hydroxybutanoate <=> (R)-3-Hydroxy-3-methyl-2-oxopentanoate (R05069, EC 1.1.1.86). Catalysed by ketol-acid reductoisomerase: ilvC.
8. (R)-3-Hydroxy-3-methyl-2-oxopentanoate => (R)-2,3-Dihydroxy-3-methylpentanoate. (R)-2,3-Dihydroxy-3-methylpentanoate + NADP+ <=> (R)-3-Hydroxy-3-methyl-2-oxopentanoate + NADPH + H+ (R05068, EC 1.1.1.86). Catalysed by ketol-acid reductoisomerase: ilvC.
9. (R)-2,3-Dihydroxy-3-methylpentanoate <=> (S)-3-Methyl-2-oxopentanoic acid. (R)-2,3-Dihydroxy-3-methylpentanoate <=> (S)-3-Methyl-2-oxopentanoic acid + H2O (R05070, EC 4.2.1.9). Catalysed by dihydroxy-acid dehydratase: ilvD.
10. (S)-3-Methyl-2-oxopentanoic acid <=> L-Isoleucine. Reaction R02199.

[Reaction sequence 5 (genes listed for only part of it)]
1. 5-Phospho-alpha-D-ribose 1-diphosphate + L-Glutamine <=> 5-Phosphoribosylamine. 5-Phosphoribosylamine + Diphosphate + L-Glutamate <=> L-Glutamine + 5-Phospho-alpha-D-ribose 1-diphosphate + H2O (R01072, EC 2.4.2.14). Catalysed by amidophosphoribosyltransferase: purF (LGT41_0014275).
2. 5-Phosphoribosylamine <=> 5'-Phosphoribosylglycinamide. ATP + 5-Phosphoribosylamine + Glycine <=> ADP + Orthophosphate + 5'-Phosphoribosylglycinamide (R04144, EC 6.3.4.13). Catalysed by phosphoribosylamine---glycine ligase: purD (LGT41_0015085).
3. 5'-Phosphoribosylglycinamide <=> 5'-Phosphoribosyl-N-formylglycinamide. 10-Formyltetrahydrofolate + 5'-Phosphoribosylglycinamide <=> Tetrahydrofolate + 5'-Phosphoribosyl-N-formylglycinamide (R04325, EC 2.1.2.2). Catalysed by phosphoribosylglycinamide formyltransferase 1: purN (LGT41_0012480).
4. 5'-Phosphoribosyl-N-formylglycinamide <=> 2-(Formamido)-N1-(5'-phosphoribosyl)acetamidine. ATP + 5'-Phosphoribosyl-N-formylglycinamide + L-Glutamine + H2O <=> ADP + Orthophosphate + 2-(Formamido)-N1-(5'-phosphoribosyl)acetamidine + L-Glutamate (R04463, EC 6.3.5.3). Catalysed by phosphoribosylformylglycinamidine synthase subunit PurS: purS (LGT41_0012570); phosphoribosylformylglycinamidine synthase subunit PurQ / glutaminase: purQ (LGT41_0012560); phosphoribosylformylglycinamidine synthase subunit PurL: purL (LGT41_0014010).
5. 2-(Formamido)-N1-(5'-phosphoribosyl)acetamidine <=> Aminoimidazole ribotide. ATP + 2-(Formamido)-N1-(5'-phosphoribosyl)acetamidine <=> ADP + Orthophosphate + Aminoimidazole ribotide (R04208, EC 6.3.3.1). Catalysed by phosphoribosylformylglycinamidine cyclo-ligase: purM (LGT41_0012485).
6. Aminoimidazole ribotide <=> 5-Carboxyamino-1-(5-phospho-D-ribosyl)imidazole. Reaction R07404.
7. 5-Carboxyamino-1-(5-phospho-D-ribosyl)imidazole <=> 1-(5-Phospho-D-ribosyl)-5-amino-4-imidazolecarboxylate (R07405, EC 5.4.99.18). Catalysed by 5-(carboxyamino)imidazole ribonucleotide mutase: purE (LGT41_0001555).
8. 1-(5-Phospho-D-ribosyl)-5-amino-4-imidazolecarboxylate <=> 1-(5'-Phosphoribosyl)-5-amino-4-(N-succinocarboxamide)-imidazole. Reaction R04591.
9. 1-(5'-Phosphoribosyl)-5-amino-4-(N-succinocarboxamide)-imidazole <=> 1-(5'-Phosphoribosyl)-5-amino-4-imidazolecarboxamide. 1-(5'-Phosphoribosyl)-5-amino-4-(N-succinocarboxamide)-imidazole <=> Fumarate + 1-(5'-Phosphoribosyl)-5-amino-4-imidazolecarboxamide (R04559, EC 4.3.2.2). Catalysed by adenylosuccinate lyase: purB (LGT41_0012590).
10. 1-(5'-Phosphoribosyl)-5-amino-4-imidazolecarboxamide <=> 1-(5'-Phosphoribosyl)-5-formamido-4-imidazolecarboxamide. 10-Formyltetrahydrofolate + 1-(5'-Phosphoribosyl)-5-amino-4-imidazolecarboxamide <=> Tetrahydrofolate + 1-(5'-Phosphoribosyl)-5-formamido-4-imidazolecarboxamide (R04560, EC 2.1.2.3). Catalysed by phosphoribosylaminoimidazolecarboxamide formyltransferase / IMP cyclohydrolase: purH (LGT41_0004180).
11. 1-(5'-Phosphoribosyl)-5-formamido-4-imidazolecarboxamide <=> IMP. IMP + H2O <=> 1-(5'-Phosphoribosyl)-5-formamido-4-imidazolecarboxamide (R01127, EC 3.5.4.10). Catalysed by phosphoribosylaminoimidazolecarboxamide formyltransferase / IMP cyclohydrolase: purH.

[Reaction sequence 6]
1. Oxaloacetate <=> Phosphoenolpyruvate. ATP + Oxaloacetate <=> ADP + Phosphoenolpyruvate + CO2 (R00341, EC 4.1.1.49). Catalysed by phosphoenolpyruvate carboxykinase (ATP): LGT41_0000485.
2. Phosphoenolpyruvate <=> 2-Phospho-D-glycerate. 2-Phospho-D-glycerate <=> Phosphoenolpyruvate + H2O (R00658, EC 4.2.1.11). Catalysed by enolase 1/2/3: eno (LGT41_0013480).
3. 2-Phospho-D-glycerate <=> 3-Phospho-D-glycerate (R01518, EC 5.4.2.12). Catalysed by 2,3-bisphosphoglycerate-independent phosphoglycerate mutase: gpmI (LGT41_0001835).
4. 3-Phospho-D-glycerate <=> 3-Phospho-D-glyceroyl phosphate. ATP + 3-Phospho-D-glycerate <=> ADP + 3-Phospho-D-glyceroyl phosphate (R01512, EC 2.7.2.3). Catalysed by phosphoglycerate kinase: LGT41_0014050.
5. 3-Phospho-D-glyceroyl phosphate <=> D-Glyceraldehyde 3-phosphate. D-Glyceraldehyde 3-phosphate + Orthophosphate + NAD+ <=> 3-Phospho-D-glyceroyl phosphate + NADH + H+ (R01061, EC 1.2.1.12). Catalysed by glyceraldehyde 3-phosphate dehydrogenase (phosphorylating): gap (LGT41_0007765).
6. D-Glyceraldehyde 3-phosphate <=> Glycerone phosphate (R01015, EC 5.3.1.1). Catalysed by triosephosphate isomerase (TIM): tpiA (LGT41_0008505).
7. Glycerone phosphate + D-Glyceraldehyde 3-phosphate <=> D-Fructose 1,6-bisphosphate. D-Fructose 1,6-bisphosphate <=> Glycerone phosphate + D-Glyceraldehyde 3-phosphate (R01068, EC 4.1.2.13). Catalysed by fructose-bisphosphate aldolase, class I: LGT41_0014055.
8. D-Fructose 1,6-bisphosphate <=> D-Fructose 6-phosphate. D-Fructose 1,6-bisphosphate + H2O <=> D-Fructose 6-phosphate + Orthophosphate (R00762, EC 3.1.3.11). Catalysed by fructose-1,6-bisphosphatase II / sedoheptulose-1,7-bisphosphatase: glpX (LGT41_0014885).

[Reaction sequence 7 (genes listed for only part of it)]
1. L-Aspartate <=> 4-Phospho-L-aspartate. Reaction R00480.
2. 4-Phospho-L-aspartate <=> L-Aspartate 4-semialdehyde. Reaction R02291.
3. L-Aspartate 4-semialdehyde <=> (2S,4S)-4-Hydroxy-2,3,4,5-tetrahydrodipicolinate. Reaction R10147.
4. (2S,4S)-4-Hydroxy-2,3,4,5-tetrahydrodipicolinate <=> 2,3,4,5-Tetrahydrodipicolinate. 2,3,4,5-Tetrahydrodipicolinate + NAD+ + H2O <=> (2S,4S)-4-Hydroxy-2,3,4,5-tetrahydrodipicolinate + NADH + H+ (R04198, EC 1.17.1.8). Catalysed by 4-hydroxy-tetrahydrodipicolinate reductase: dapB (LGT41_0004715). Alternatively: 2,3,4,5-Tetrahydrodipicolinate + NADP+ + H2O <=> (2S,4S)-4-Hydroxy-2,3,4,5-tetrahydrodipicolinate + NADPH + H+ (R04199, EC 1.17.1.8). Catalysed by 4-hydroxy-tetrahydrodipicolinate reductase: dapB.
5. 2,3,4,5-Tetrahydrodipicolinate <=> N-Succinyl-2-L-amino-6-oxoheptanedioate. Succinyl-CoA + 2,3,4,5-Tetrahydrodipicolinate + H2O <=> CoA + N-Succinyl-2-L-amino-6-oxoheptanedioate (R04365, EC 2.3.1.117). Catalysed by 2,3,4,5-tetrahydropyridine-2,6-dicarboxylate N-succinyltransferase: dapD (LGT41_0007630).
6. N-Succinyl-2-L-amino-6-oxoheptanedioate <=> N-Succinyl-LL-2,6-diaminoheptanedioate. N-Succinyl-LL-2,6-diaminoheptanedioate + 2-Oxoglutarate <=> N-Succinyl-2-L-amino-6-oxoheptanedioate + L-Glutamate (R04475, EC 2.6.1.17). Catalysed by acetylornithine/N-succinyldiaminopimelate aminotransferase: LGT41_0002170.
7. N-Succinyl-LL-2,6-diaminoheptanedioate <=> LL-2,6-Diaminoheptanedioate. N-Succinyl-LL-2,6-diaminoheptanedioate + H2O <=> Succinate + LL-2,6-Diaminoheptanedioate (R02734, EC 3.5.1.18). Catalysed by succinyl-diaminopimelate desuccinylase: dapE (LGT41_0007620).
8. LL-2,6-Diaminoheptanedioate <=> meso-2,6-Diaminoheptanedioate (R02735, EC 5.1.1.7). Catalysed by diaminopimelate epimerase: dapF (LGT41_0007230).
9. meso-2,6-Diaminoheptanedioate <=> L-Lysine. meso-2,6-Diaminoheptanedioate <=> L-Lysine + CO2 (R00451, EC 4.1.1.20). Catalysed by diaminopimelate decarboxylase: lysA (LGT41_0000655).

[Reaction sequence 8]
1. D-Fructose 6-phosphate <=> D-Glucosamine 6-phosphate. L-Glutamine + D-Fructose 6-phosphate <=> L-Glutamate + D-Glucosamine 6-phosphate (R00768, EC 2.6.1.16). Catalysed by glutamine---fructose-6-phosphate transaminase (isomerizing): LGT41_0002930.
2. D-Glucosamine 6-phosphate <=> alpha-D-Glucosamine 1-phosphate. alpha-D-Glucosamine 1-phosphate <=> D-Glucosamine 6-phosphate (R02060, EC 5.4.2.10). Catalysed by phosphoglucosamine mutase: glmM (LGT41_0015190).
3. alpha-D-Glucosamine 1-phosphate <=> N-Acetyl-alpha-D-glucosamine 1-phosphate. Acetyl-CoA + alpha-D-Glucosamine 1-phosphate <=> CoA + N-Acetyl-alpha-D-glucosamine 1-phosphate (R05332, EC 2.3.1.157). Catalysed by bifunctional UDP-N-acetylglucosamine pyrophosphorylase / glucosamine-1-phosphate N-acetyltransferase: glmU (LGT41_0014515).
4. N-Acetyl-alpha-D-glucosamine 1-phosphate <=> UDP-N-acetyl-alpha-D-glucosamine. UTP + N-Acetyl-alpha-D-glucosamine 1-phosphate <=> Diphosphate + UDP-N-acetyl-alpha-D-glucosamine (R00416, EC 2.7.7.23). Catalysed by bifunctional UDP-N-acetylglucosamine pyrophosphorylase / glucosamine-1-phosphate N-acetyltransferase: glmU.
5. UDP-N-acetyl-alpha-D-glucosamine <=> UDP-N-acetyl-3-(1-carboxyvinyl)-D-glucosamine. Phosphoenolpyruvate + UDP-N-acetyl-alpha-D-glucosamine <=> UDP-N-acetyl-3-(1-carboxyvinyl)-D-glucosamine + Orthophosphate (R00660, EC 2.5.1.7). Catalysed by UDP-N-acetylglucosamine 1-carboxyvinyltransferase: murA (LGT41_0014460).
6. UDP-N-acetyl-3-(1-carboxyvinyl)-D-glucosamine <=> UDP-N-acetylmuramate. UDP-N-acetylmuramate + NAD+ <=> UDP-N-acetyl-3-(1-carboxyvinyl)-D-glucosamine + NADH + H+ (R03191, EC 1.3.1.98). Catalysed by UDP-N-acetylmuramate dehydrogenase: murB (LGT41_0008850). Alternatively: UDP-N-acetylmuramate + NADP+ <=> UDP-N-acetyl-3-(1-carboxyvinyl)-D-glucosamine + NADPH + H+ (R03192, EC 1.3.1.98). Catalysed by UDP-N-acetylmuramate dehydrogenase: murB.

[Reaction sequence 9]
1. L-Glutamate <=> N-Acetyl-L-glutamate. Acetyl-CoA + L-Glutamate <=> CoA + N-Acetyl-L-glutamate (R00259, EC 2.3.1.1). Catalysed by glutamate N-acetyltransferase / amino-acid N-acetyltransferase: argJ (LGT41_0003260).
2. N-Acetyl-L-glutamate <=> N-Acetyl-L-glutamate 5-phosphate. ATP + N-Acetyl-L-glutamate <=> ADP + N-Acetyl-L-glutamate 5-phosphate (R02649, EC 2.7.2.8). Catalysed by acetylglutamate kinase: argB (LGT41_0007150).
3. N-Acetyl-L-glutamate 5-phosphate <=> N-Acetyl-L-glutamate 5-semialdehyde. N-Acetyl-L-glutamate 5-semialdehyde + Orthophosphate + NADP+ <=> N-Acetyl-L-glutamate 5-phosphate + NADPH + H+ (R03443, EC 1.2.1.38). Catalysed by N-acetyl-gamma-glutamyl-phosphate reductase: argC (LGT41_0012035).
4. N-Acetyl-L-glutamate 5-semialdehyde <=> N-Acetylornithine. N-Acetylornithine + 2-Oxoglutarate <=> N-Acetyl-L-glutamate 5-semialdehyde + L-Glutamate (R02283, EC 2.6.1.11). Catalysed by acetylornithine/N-succinyldiaminopimelate aminotransferase: LGT41_0002170.
5. N-Acetylornithine <=> L-Ornithine. N-Acetylornithine + H2O <=> Acetate + L-Ornithine (R00669, EC 3.5.1.16). Catalysed by acetylornithine deacetylase: argE (LGT41_0006195). Alternatively: N-Acetylornithine + L-Glutamate <=> L-Ornithine + N-Acetyl-L-glutamate (R02282, EC 2.3.1.35). Catalysed by glutamate N-acetyltransferase / amino-acid N-acetyltransferase: argJ.

[Reaction sequence 10]
1. Uracil <=> 5,6-Dihydrouracil. 5,6-Dihydrouracil + NAD+ <=> Uracil + NADH + H+ (R00977, EC 1.3.1.1). Catalysed by dihydropyrimidine dehydrogenase (NAD+) subunit PreT: LGT41_0011145; dihydropyrimidine dehydrogenase (NAD+) subunit PreA: preA (LGT41_0011160).
2. 5,6-Dihydrouracil <=> 3-Ureidopropionate. 5,6-Dihydrouracil + H2O <=> 3-Ureidopropionate (R02269, EC 3.5.2.2). Catalysed by dihydropyrimidinase: hydA (LGT41_0011110).
3. 3-Ureidopropionate <=> beta-Alanine. 3-Ureidopropionate + H2O <=> beta-Alanine + CO2 + Ammonia (R00905, EC 3.5.1.6). Catalysed by beta-ureidopropionase / N-carbamoyl-L-amino-acid hydrolase: LGT41_0011100.
4. New starting compound: Thymine <=> (R)-5,6-Dihydrothymine. (R)-5,6-Dihydrothymine + NAD+ <=> Thymine + NADH + H+ (R11026, EC 1.3.1.1). Catalysed by dihydropyrimidine dehydrogenase (NAD+) subunit PreT: LGT41_0011145; dihydropyrimidine dehydrogenase (NAD+) subunit PreA: preA.

The pathway described above: Metabolic pathways - Abyssibius alkaniclasticus
KEGG pathway aalk01100
Class: Pathway map
